Folate metabolism in Escherichia hermannii NBRC 105704
Subsystem of AGORA 1.03 Escherichia hermannii NBRC 105704, a genome-scale metabolic model of Escherichia hermannii NBRC 105704. It holds 29 reactions and 23 genes.

- chorismate + L-glutamine → 4-amino-4-deoxychorismate + L-glutamate(1-) in the cytosol. 4-amino-4-deoxychorismate synthase (EC 2.6.1.85), encoded by 1115512.3.peg.2481 or 1115512.3.peg.279.
- 4-amino-4-deoxychorismate → 4-Aminobenzoate + H+ + pyruvate in the cytosol. 4-aminobenzoate synthase (EC 4.1.3.38), encoded by 1115512.3.peg.2481 or 1115512.3.peg.279.
- 2-Amino-4-hydroxy-6-hydroxymethyl-7,8-dihydropteridine + 4-Aminobenzoate → Dihydropteroate + H2O in the cytosol. dihydropteroate synthase, encoded by g.24323.CDS.1091.
- ATP + Dihydropteroate + L-glutamate(1-) → ADP + 7,8-Dihydrofolate + H+ + phosphate in the cytosol. dihydrofolate synthase (EC 6.3.2.12, 6.3.2.17), encoded by 1115512.3.peg.750.
- 7,8-Dihydrofolate + NADP+ ⇌ Folate + NADPH in the cytosol. dihydrofolate reductase, encoded by g.24323.CDS.2269 or g.24323.CDS.1650.
- 7,8-Dihydrofolate + H+ + NADPH ⇌ NADP+ + 5,6,7,8-Tetrahydrofolate in the cytosol. Dihydrofolate Reductase (EC 1.5.1.3), encoded by 1115512.3.peg.1278 or 1115512.3.peg.2045.
- ATP + 4 L-glutamate(1-) + 5,6,7,8-Tetrahydrofolate → pentaglutamyl folate (THF) + ADP + 3 H2O + H+ + phosphate in the cytosol. Folylpolyglutamate Synthetase, encoded by 1115512.3.peg.750.
- ATP + L-glutamate(1-) + 5,6,7,8-Tetrahydrofolate → ADP + H+ + phosphate + Tetrahydrofolyl-[Glu](2) in the cytosol. TetrahydrofolateL-glutamate gamma-ligase (ADP-forming) (EC 6.3.2.17), encoded by g.24323.CDS.475 and g.24323.CDS.475.
- 5-Formiminotetrahydrofolate + L-glutamate(1-) ⇌ N-Formimidoyl-L-glutamate + H+ + 5,6,7,8-Tetrahydrofolate in the cytosol. Glutamate formiminotransferase (EC 2.1.2.5) @ Glutamate formyltransferase, encoded by g.24323.CDS.4185.
- Glycine + NAD+ + 5,6,7,8-Tetrahydrofolate → CO2 + 5,10-Methylenetetrahydrofolate + NADH + Ammonium in the cytosol. Glycine Cleavage System (EC 1.4.4.2, 1.8.1.4, 2.1.2.10), encoded by g.24323.CDS.409.
- 5-Methyltetrahydrofolate + NADP+ ⇌ 2 H+ + 5,10-Methylenetetrahydrofolate + NADPH in the cytosol. methylenetetrahydrofolate reductase NADPH2, encoded by g.24323.CDS.2676.
- 5,10-Methylenetetrahydrofolate + NADP+ ⇌ 5,10-Methenyltetrahydrofolate + NADPH in the cytosol. Methylenetetrahydrofolate Dehydrogenase (NADP) (EC 1.5.1.5), encoded by g.24323.CDS.2108 and g.24323.CDS.2108.
- 5-formyltetrahydrofolate(2-) + H+ ⇌ H2O + 5,10-Methenyltetrahydrofolate in the cytosol. aminomethyltransferase, encoded by g.24323.CDS.409.
- H2O + 5,10-Methenyltetrahydrofolate ⇌ 10-Formyltetrahydrofolate + H+ in the cytosol. Methenyltetrahydrofolate Cyclohydrolase (EC 1.5.1.15, 3.5.4.9), encoded by g.24323.CDS.2108 and g.24323.CDS.2108.
- 10-Formyltetrahydrofolate + ATP + 4 L-glutamate(1-) → 10-formyltetrahydrofolate-[Glu](5) + ADP + 3 H2O + H+ + phosphate in the cytosol. Folylpolyglutamate Synthetase (10Fthf), encoded by g.24323.CDS.475 and g.24323.CDS.475.
- 10-Formyltetrahydrofolate + H2O → Formate + H+ + 5,6,7,8-Tetrahydrofolate in the cytosol. formyltetrahydrofolate deformylase (EC 3.5.1.10), encoded by g.24323.CDS.3452.
- 5-Methyltetrahydrofolate + NAD+ ⇌ 2 H+ + 5,10-Methylenetetrahydrofolate + NADH in the cytosol. 5-Methyltetrahydrofolate:NAD+ Oxidoreductase / Ec:1.5.1.20, encoded by g.24323.CDS.2676.
- 4-Aminobenzoate + 6-hydroxymethyl-dihydropterin pyrophosphate → Dihydropteroate + Diphosphate in the cytosol. dihydropteroate synthase (EC 2.5.1.15), encoded by 1115512.3.peg.1169.
- 2-Amino-4-hydroxy-6-hydroxymethyl-7,8-dihydropteridine diphosphate + 4-Aminobenzoate → Dihydropteroate + Diphosphate in the cytosol. dihydropteroate synthase (EC 2.5.1.15), encoded by g.24323.CDS.1091.
- Dihydroneopterin → 2-Amino-4-hydroxy-6-hydroxymethyl-7,8-dihydropteridine + glycolaldehyde in the cytosol. dihydroneopterin aldolase, encoded by g.24323.CDS.3127.
- 2-Amino-4-hydroxy-6-hydroxymethyl-7,8-dihydropteridine + ATP → 2-Amino-4-hydroxy-6-hydroxymethyl-7,8-dihydropteridine diphosphate + AMP + H+ in the cytosol. 2-amino-4-hydroxy-6-hydroxymethyldihydropteridine diphosphokinase, encoded by g.24323.CDS.2439.
- Dihydroneopterin → 6-hydroxymethyl dihydropterin + glycolaldehyde in the cytosol. dihydroneopterin aldolase, encoded by 1115512.3.peg.3748.
- 6-hydroxymethyl dihydropterin + ATP → 6-hydroxymethyl-dihydropterin pyrophosphate + AMP + H+ in the cytosol. 6-hydroxymethyl-dihydropterin pyrophosphokinase (EC 2.7.6.3), encoded by 1115512.3.peg.2865.
- 7,8-dihydroneopterin 3-triphosphate(4-) + H2O → Dihydroneopterin monophosphate + H+ + Diphosphate in the cytosol. Dihydroneopterin triphosphate pyrophosphatase (EC 3.6.1.67), encoded by g.24323.CDS.721.
- 5-formyltetrahydrofolate(2-) + ATP → ADP + 5,10-Methenyltetrahydrofolate + phosphate in the cytosol. 5-Formethyltetrahydrofolate Cyclo-Ligase (EC 6.3.3.2), encoded by g.24323.CDS.1321.
- GTP + H2O → Formamidopyrimidine nucleoside triphosphate in the cytosol. GTP 7, 8-8, 9-Dihydrolase (EC 3.5.4.16), encoded by g.24323.CDS.52 or g.24323.CDS.1192.
- Formamidopyrimidine nucleoside triphosphate + H2O → 2,5-Diaminopyrimidine nucleoside triphosphate + Formate + H+ in the cytosol. Formamidopyrimidine Nucleoside Triphosphate 7, 8-8, 9-Dihydrolase (EC 3.5.4.16), encoded by g.24323.CDS.52 or g.24323.CDS.1192.
- 2,5-Diaminopyrimidine nucleoside triphosphate → 2,5-Diamino-6-(5-triphosphoryl-3,4-trihydroxy-2-oxopentyl)- amino-4-oxopyrimidine in the cytosol. GTP 7, 8-8, 9-Dihydrolase (EC 3.5.4.16), encoded by g.24323.CDS.52 or g.24323.CDS.1192.
- 7,8-dihydroneopterin 3-triphosphate(4-) + H2O → 2,5-Diamino-6-(5-triphosphoryl-3,4-trihydroxy-2-oxopentyl)- amino-4-oxopyrimidine in the cytosol. 2-Amino-4-Hydroxy-6- (Erythro-1, 2, 3-Trihydroxypropyl) Dihydropteridine Triphosphate 7, 8-8, 9-Dihydrolase (EC 3.5.4.16), encoded by g.24323.CDS.52 or g.24323.CDS.1192.

Genes: 1115512.3.peg.2481, 1115512.3.peg.279, g.24323.CDS.2269, g.24323.CDS.1650, 1115512.3.peg.1278, 1115512.3.peg.2045, 1115512.3.peg.750, g.24323.CDS.3127, 1115512.3.peg.3748, g.24323.CDS.1091, 1115512.3.peg.1169, g.24323.CDS.721, g.24323.CDS.409, g.24323.CDS.475, g.24323.CDS.1321, g.24323.CDS.3452, g.24323.CDS.4185, g.24323.CDS.2439, 1115512.3.peg.2865, g.24323.CDS.2676, g.24323.CDS.2108, g.24323.CDS.52, g.24323.CDS.1192